Gut microbiome atlas model msp_0327: Citrate cycle (TCA cycle)
Organism: [Bacteroides] sp. CAG:545 (metagenomic species pangenome msp_0327)
10 reactions.
The model file names no subsystems; reactions are grouped by the subsystem or pathway that their identifiers have in BiGG, VMH, KEGG or MetaCyc, so a group may be only a fragment of its pathway.

- H+ + Oxalosuccinate → CO2 + 2-Oxoglutarate in the cytosol. Oxalosuccinate:NADP+ oxidoreductase (decarboxylating) (EC 1.1.1.42), no gene assigned.
- CoA + 2-Oxoglutarate + 2 Oxidizedferredoxin → CO2 + 2 H+ + Succinyl-CoA + 2 Reducedferredoxin in the cytosol. 2-oxoglutarate:ferredoxin oxidoreductase (decarboxylating) (EC 1.2.7.3), no gene assigned.
- NAD + L-Malate ⇌ NADH + Oxaloacetate + H+ in the cytosol. (S)-malate:NAD+ oxidoreductase (EC 1.1.1.37), no gene assigned.
- ATP + Pyruvate + H2CO3 ⇌ ADP + Phosphate + Oxaloacetate + H+ in the cytosol. Pyruvate:carbon-dioxide ligase (ADP-forming) (EC 6.4.1.1), no gene assigned.
- H2O + Acetyl-CoA + Oxaloacetate → CoA + H+ + Citrate in the cytosol. Citrate oxaloacetate-lyase ((pro-3S)-CH2COO- -> acetyl-CoA) (EC 2.3.3.1, 2.3.3.3, 4.1.3.7), no gene assigned.
- Citrate ⇌ H2O + cis-Aconitate in the cytosol. citrate hydro-lyase (EC 4.2.1.3, 4.2.1.4), no gene assigned.
- Isocitrate ⇌ H2O + cis-Aconitate in the cytosol. isocitrate hydro-lyase (EC 4.2.1.3), no gene assigned.
- L-Malate ⇌ H2O + Fumarate in the cytosol. (S)-Malate hydro-lyase (EC 4.2.1.2), no gene assigned.
- Succinate + Q ⇌ Fumarate + QH2 in the cytosol. Succinate:ubiquinone oxidoreductase (EC 1.3.5.1), no gene assigned.
- NADPH + H+ + Oxalosuccinate → NADP + Isocitrate in the cytosol. Isocitrate:NADP+ oxidoreductase (decarboxylating) (EC 1.1.1.42), no gene assigned.